Cardiolipin Biosynthesis CL(20:4(5Z,8Z,11Z,14Z)/22:5(7Z,10Z,13Z,16Z,19Z)/22:5(4Z,7Z,10Z,13Z,16Z)/22:5(7Z,10Z,13Z,16Z,19Z)) (SMP0029776, PW030653)

Organism: Homo sapiens
Category: Metabolite Pathway / Metabolic

Description
Cardiolipin (CL) is an important component of the inner mitochondrial membrane where it constitutes about 20% of the total lipid composition. It is essential for the optimal function of numerous enzymes that are involved in mitochondrial energy metabolism. (Wikipedia) Cardiolipin biosynthesis occurs mainly in the mitochondria, but there also exists an alternative synthesis route for CDP-diacylglycerol that takes place in the endoplasmic reticulum. This second route may supplement this pathway. All membrane-localized enzymes are coloured dark green in the image. First, dihydroxyacetone phosphate (or glycerone phosphate) from glycolysis is used by the cytosolic enzyme glycerol-3-phosphate dehydrogenase [NAD(+)] to synthesize sn-glycerol 3-phosphate. Second, the mitochondrial outer membrane enzyme glycerol-3-phosphate acyltransferase esterifies an acyl-group to the sn-1 position of sn-glycerol 3-phosphate to form 1-acyl-sn-glycerol 3-phosphate (lysophosphatidic acid or LPA). Third, the enzyme 1-acyl-sn-glycerol-3-phosphate acyltransferase converts LPA into phosphatidic acid (PA or 1,2-diacyl-sn-glycerol 3-phosphate) by esterifying an acyl-group to the sn-2 position of the glycerol backbone. PA is then transferred to the inner mitochondrial membrane to continue cardiolipin synthesis. Fourth, magnesium-dependent phosphatidate cytidylyltransferase catalyzes the conversion of PA into CDP-diacylglycerol. Fifth, CDP-diacylglycerol--glycerol-3-phosphate 3-phosphatidyltransferase synthesizes phosphatidylglycerophosphate (PGP). Sixth, phosphatidylglycerophosphatase and protein-tyrosine phosphatase dephosphorylates PGP to form phosphatidylglycerol (PG). Last, cardiolipin synthase catalyzes the synthesis of cardiolipin by transferring a phosphatidyl group from a second CDP-diacylglycerol to PG. It requires a divalent metal cation cofactor.

Steps
1. NADH + Dihydroxyacetone phosphate + Hydrogen Ion => NAD + Glycerol 3-phosphate; enzyme: Glycerol-3-phosphate dehydrogenase [NAD(+)], cytoplasmic (GPD1)
2. Arachidonyl-CoA + Glycerol 3-phosphate => Coenzyme A + LPA(20:4(5Z,8Z,11Z,14Z)/0:0); enzyme: Glycerol-3-phosphate acyltransferase 1, mitochondrial (GPAM)
3. Clupanodonoyl-CoA + LPA(20:4(5Z,8Z,11Z,14Z)/0:0) => Coenzyme A + PA(20:4(5Z,8Z,11Z,14Z)/22:5(7Z,10Z,13Z,16Z,19Z)); enzyme: 1-acyl-sn-glycerol-3-phosphate acyltransferase epsilon (AGPAT5)
4. Cytidine triphosphate + PA(20:4(5Z,8Z,11Z,14Z)/22:5(7Z,10Z,13Z,16Z,19Z)) => CDP-DG(20:4(5Z,8Z,11Z,14Z)/22:5(7Z,10Z,13Z,16Z,19Z)) + Pyrophosphate; enzyme: Phosphatidate cytidylyltransferase 2 (CDS2); EC 2.7.7.41
5. CDP-DG(20:4(5Z,8Z,11Z,14Z)/22:5(7Z,10Z,13Z,16Z,19Z)) + Glycerol 3-phosphate => Cytidine monophosphate + PGP(20:4(5Z,8Z,11Z,14Z)/22:5(7Z,10Z,13Z,16Z,19Z)); enzyme: CDP-diacylglycerol--glycerol-3-phosphate 3-phosphatidyltransferase, mitochondrial (PGS1); EC 2.7.8.5
6. PGP(20:4(5Z,8Z,11Z,14Z)/22:5(7Z,10Z,13Z,16Z,19Z)) + Water => PG(20:4(5Z,8Z,11Z,14Z)/22:5(7Z,10Z,13Z,16Z,19Z)) + Phosphate; enzyme: Phosphatidylglycerophosphatase and protein-tyrosine phosphatase 1 (PTPMT1)
7. PG(20:4(5Z,8Z,11Z,14Z)/22:5(7Z,10Z,13Z,16Z,19Z)) + CDP-DG(22:5(4Z,7Z,10Z,13Z,16Z)/22:5(7Z,10Z,13Z,16Z,19Z)) => Cytidine monophosphate + CL(20:4(5Z,8Z,11Z,14Z)/22:5(7Z,10Z,13Z,16Z,19Z)/22:5(4Z,7Z,10Z,13Z,16Z)/22:5(7Z,10Z,13Z,16Z,19Z)); enzyme: Cardiolipin synthase (CRLS1)

Linked pathways
Glycolysis via Dihydroxyacetone phosphate

Proteins
Phosphatidate cytidylyltransferase 2 (CDS2, O95674); Cardiolipin synthase (CRLS1, Q9UJA2); CDP-diacylglycerol--glycerol-3-phosphate 3-phosphatidyltransferase, mitochondrial (PGS1, Q32NB8); Glycerol-3-phosphate acyltransferase 1, mitochondrial (GPAM, Q9HCL2); Glycerol-3-phosphate dehydrogenase [NAD(+)], cytoplasmic (GPD1, P21695); Phosphatidylglycerophosphatase and protein-tyrosine phosphatase 1 (PTPMT1, Q8WUK0); 1-acyl-sn-glycerol-3-phosphate acyltransferase epsilon (AGPAT5, Q9NUQ2)

Metabolites
Arachidonyl-CoA; CDP-DG(20:4(5Z,8Z,11Z,14Z)/22:5(7Z,10Z,13Z,16Z,19Z)); CDP-DG(22:5(4Z,7Z,10Z,13Z,16Z)/22:5(7Z,10Z,13Z,16Z,19Z)); CL(20:4(5Z,8Z,11Z,14Z)/22:5(7Z,10Z,13Z,16Z,19Z)/22:5(4Z,7Z,10Z,13Z,16Z)/22:5(7Z,10Z,13Z,16Z,19Z)); Clupanodonoyl-CoA; Coenzyme A; Cytidine monophosphate; Cytidine triphosphate; Dihydroxyacetone phosphate; Glycerol 3-phosphate; Hydrogen Ion; LPA(20:4(5Z,8Z,11Z,14Z)/0:0); NAD; NADH; PA(20:4(5Z,8Z,11Z,14Z)/22:5(7Z,10Z,13Z,16Z,19Z)); PG(20:4(5Z,8Z,11Z,14Z)/22:5(7Z,10Z,13Z,16Z,19Z)); PGP(20:4(5Z,8Z,11Z,14Z)/22:5(7Z,10Z,13Z,16Z,19Z)); Phosphate; Pyrophosphate; Water

References
PMID 16678169, PMID 21173190, PMID 22409430, PMID 18238778, PMID 16460752, PMID 24549054, PMID 7772607, PMID 14702039, PMID 17974005